A KEGG organism pathway
Organism: Helicobacter pylori BM012S (Prokaryotes > Bacteria > Campylobacterota > Helicobacter)
The steps and any description are KEGG's general ones. This genome's genes are matched to them by orthology.

Reaction sequence 1
1. 5-(2-Hydroxyethyl)-4-methylthiazole => 4-Methyl-5-(2-phosphooxyethyl)thiazole. ATP + 5-(2-Hydroxyethyl)-4-methylthiazole <=> ADP + 4-Methyl-5-(2-phosphooxyethyl)thiazole (R04448, EC 2.7.1.50). Catalysed by hydroxyethylthiazole kinase: U064_1153.
2. New starting compound: 4-Amino-5-hydroxymethyl-2-methylpyrimidine => 4-Amino-2-methyl-5-(phosphooxymethyl)pyrimidine. ATP + 4-Amino-5-hydroxymethyl-2-methylpyrimidine <=> ADP + 4-Amino-2-methyl-5-(phosphooxymethyl)pyrimidine (R03471, EC 2.7.1.49). Catalysed by hydroxymethylpyrimidine/phosphomethylpyrimidine kinase: U064_1152.
3. 4-Amino-2-methyl-5-(phosphooxymethyl)pyrimidine => 4-Amino-5-hydroxymethyl-2-methylpyrimidine diphosphate. ATP + 4-Amino-2-methyl-5-(phosphooxymethyl)pyrimidine <=> ADP + 4-Amino-5-hydroxymethyl-2-methylpyrimidine diphosphate (R04509, EC 2.7.4.7). Catalysed by hydroxymethylpyrimidine/phosphomethylpyrimidine kinase: U064_1152.
4. 4-Amino-5-hydroxymethyl-2-methylpyrimidine diphosphate + 4-Methyl-5-(2-phosphooxyethyl)thiazole => Thiamin monophosphate. 4-Amino-5-hydroxymethyl-2-methylpyrimidine diphosphate + 4-Methyl-5-(2-phosphooxyethyl)thiazole <=> Diphosphate + Thiamin monophosphate (R03223, EC 2.5.1.3). Catalysed by thiamine-phosphate pyrophosphorylase: U064_1151.

Further reactions
  4-Amino-5-hydroxymethyl-2-methylpyrimidine diphosphate + 2-(2-Carboxy-4-methylthiazol-5-yl)ethyl phosphate => Thiamin monophosphate. 4-Amino-5-hydroxymethyl-2-methylpyrimidine diphosphate + 2-(2-Carboxy-4-methylthiazol-5-yl)ethyl phosphate <=> Thiamin monophosphate + Diphosphate + CO2 (R10712, EC 2.5.1.3). Catalysed by thiamine-phosphate pyrophosphorylase: U064_1151.
  Thiamine => Thiamin diphosphate. ATP + Thiamine <=> AMP + Thiamin diphosphate (R00619, EC 2.7.6.2). Catalysed by thiamine pyrophosphokinase: U064_0318.
  Thiamin diphosphate => Thiamin triphosphate. Thiamin diphosphate + ADP <=> Thiamin triphosphate + AMP (R11319, EC 2.7.4.3). Catalysed by adenylate kinase: U064_0926.
  Thiamine => 4-Amino-5-hydroxymethyl-2-methylpyrimidine + 5-(2-Hydroxyethyl)-4-methylthiazole. Thiamine + H2O <=> 4-Amino-5-hydroxymethyl-2-methylpyrimidine + 5-(2-Hydroxyethyl)-4-methylthiazole + H+ (R02133, EC 3.5.99.2). Catalysed by thiaminase (transcriptional activator TenA): U064_0320.
  4-Amino-5-aminomethyl-2-methylpyrimidine => 4-Amino-5-hydroxymethyl-2-methylpyrimidine. 4-Amino-5-aminomethyl-2-methylpyrimidine + H2O <=> 4-Amino-5-hydroxymethyl-2-methylpyrimidine + Ammonia (R09993, EC 3.5.99.2). Catalysed by thiaminase (transcriptional activator TenA): U064_0320.
  D-Glyceraldehyde 3-phosphate + Pyruvate => 1-Deoxy-D-xylulose 5-phosphate. Pyruvate + D-Glyceraldehyde 3-phosphate <=> 1-Deoxy-D-xylulose 5-phosphate + CO2 (R05636, EC 2.2.1.7). Catalysed by 1-deoxy-D-xylulose-5-phosphate synthase: U064_1305.
  [Enzyme]-cysteine + L-Cysteine => [Enzyme]-S-sulfanylcysteine. [Enzyme]-cysteine + L-Cysteine <=> [Enzyme]-S-sulfanylcysteine + L-Alanine (R07460, EC 2.8.1.7). Catalysed by cysteine desulfurase: U064_0563.

The pathway described above: Thiamine metabolism - Helicobacter pylori BM012S
KEGG pathway hez00730
Class: Metabolism > Metabolism of cofactors and vitamins

Modules complete in this genome
  Thiamine salvage pathway, HMP/HET => TMP (M00899)
